One subsystem of Homo sapiens (SystemsBioinformatics/ecmtool), a genome-scale metabolic model of Homo sapiens: 5 reactions and 2 genes.

- L-Carnitine + Palmitoyl-CoA (n-C16:0CoA) => CoA + L-Palmitoylcarnitine in the cytosol. Carnitine O-palmitoyltransferase (EC 2.3.1.21), encoded by CPT1A.
- CoA + L-Palmitoylcarnitine => L-Carnitine + Palmitoyl-CoA (n-C16:0CoA) in the cytosol. C160 reverse (EC 2.3.1.21), encoded by CPT2.
- L-Carnitine + Octadecenoyl-CoA (n-C18:1CoA) => CoA + Octadecenoyl carnitine in the cytosol. Carnitine octadecenoyl transferase, encoded by CPT1A.
- CoA + Octadecenoyl carnitine => L-Carnitine + Octadecenoyl-CoA (n-C18:1CoA) in the cytosol. Carnitine octadecenoyl transferase, encoded by CPT2.
- L-Carnitine + Linoleic coenzyme A => CoA + Linoleyl carnitine in the cytosol. Carnitine O-palmitoyltransferase, encoded by CPT1A.

Subsystem: Carnitine shuttle